Tryptophan metabolism in Synechococcus sp. (strain CC9605)
Subsystem of Path2Models BMID000000140569, a genome-scale metabolic model of Synechococcus sp. (strain CC9605). It holds 11 reactions and 8 genes.
The model assigns no subsystems; reactions are grouped by the KEGG pathway of their KEGG reaction, so a group may be only a fragment of its pathway. Arrows are two-way because the pipeline did not curate directions.

reaction | equation | compartment | EC | gene rule | PMID
MNXR46091_i: R02670 | 2 H(+) + 2 hydrogen peroxide + 2 superoxide + Cinnavalininate ⇌ 2 3-hydroxyanthranilate + 4 dioxygen | intracellular | 1.11.1.21, 1.11.1.6 | Syncc9605_0181 | -
MNXR280_i: 5-Hydroxykynurenamine:oxygen oxidoreductase(deaminating)(flavin-containing) | H2O + 5-hydroxykynurenamine + dioxygen ⇌ NH4(+) + H2O + hydrogen peroxide + quinoline-4,6-diol | intracellular | 1.4.3.4 | Syncc9605_0745 or Syncc9605_1906 | -
MNXR54910_i: 3-Hydroxykynurenamine:oxygen oxidoreductase(deaminating)(flavin-containing) | dioxygen + 3-Hydroxykynurenamine ⇌ NH4(+) + hydrogen peroxide + quinoline-4,8-diol | intracellular | 1.4.3.4 | Syncc9605_0745 or Syncc9605_1906 | -
MNXR276_i: 5-Hydroxytryptamine:oxygen oxidoreductase(deaminating)(flavin-containing) | H(+) + H2O + serotonin + dioxygen ⇌ H(+) + (5-hydroxyindol-3-yl)acetaldehyde + NH4(+) + hydrogen peroxide | intracellular | 1.4.3.21, 1.4.3.22, 1.4.3.4 | Syncc9605_0745 or Syncc9605_1906 or MetaCyc_GJ7R_773_MONOMER or MetaCyc_GJ7R_1949_MONOMER | -
MNXR275_i: 5-Hydroxyindoleacetaldehyde:NAD+ oxidoreductase | 2 H(+) + NADH(2-) + (5-hydroxyindol-3-yl)acetate ⇌ (5-hydroxyindol-3-yl)acetaldehyde + H2O + NAD(+) | intracellular | 1.2.1.3 | Syncc9605_0497 | -
MNXR274_i: 5-hydroxyindoleacetaldehyde:oxygen oxidoreductase | H(+) + (5-hydroxyindol-3-yl)acetate + hydrogen peroxide ⇌ (5-hydroxyindol-3-yl)acetaldehyde + H2O + dioxygen | intracellular | 1.2.3.1 | Syncc9605_0497 | -
MNXR5148_i: Tryptamine:oxygen oxidoreductase(deaminating) | H(+) + H2O + dioxygen + tryptaminium ⇌ H(+) + NH4(+) + hydrogen peroxide + indole-3-acetaldehyde | intracellular | 1.4.3.21, 1.4.3.22, 1.4.3.4 | Syncc9605_0745 or Syncc9605_1906 or MetaCyc_GJ7R_773_MONOMER or MetaCyc_GJ7R_1949_MONOMER | -
MNXR654_i: Indole-3-acetaldehyde:NAD+ oxidoreductase | H2O + indole-3-acetaldehyde + NAD(+) ⇌ 2 H(+) + NADH(2-) + indole-3-acetate | intracellular | 1.2.1.3 | Syncc9605_0497 | -
MNXR3912_i: 3-Indoleacetonitrile aminohydrolase | H(+) + indole-3-acetonitrile + 2 H2O ⇌ H(+) + NH4(+) + indole-3-acetate | intracellular | 3.5.5.1 | MetaCyc_GJ7R_1143_MONOMER or MetaCyc_GJ7R_1169_MONOMER | -
MNXR1863_i: (S)-3-Hydroxybutanoyl-CoA hydro-lyase | H2O + crotonoyl-CoA(4-) ⇌ (S)-3-hydroxybutanoyl-CoA(4-) | intracellular | 4.2.1.-, 4.2.1.116, 4.2.1.17, 4.2.1.55 | - | -
MNXR4558_i: R04293 | H2O + quinolinate(2-) ⇌ cis,cis-2-amino-3-(3-oxoprop-1-enyl)but-2-enedioate | intracellular | - | - | -